AGORA2 Staphylococcus aureus subsp aureus IS 111: Glyoxylate and dicarboxylate metabolism
Organism: Staphylococcus aureus subsp aureus IS 111
6 reactions and 9 genes.

reaction | equation | compartment | EC | gene rule | PMID
FDH: Formate Dehydrogenase | Formate + NAD+ → CO2 + NADH | cytosol | 1.2.1.2 | IS111_RS09330 or IS111_RS17555 or IS111_RS16440 | -
GLFRDO: glu-L[c]:ferredoxin oxidoreductase (transaminating) | Oxidized ferredoxin + 2 L-glutamate ⇌ 2-Oxoglutarate + Reduced ferredoxin + L-glutamine | cytosol | 1.4.7.1 | 904782.3.1782_5.peg | -
GLXO1: Glyoxylate Oxidase | glyoxylate + H2O + NAD+ → 2 H+ + NADH + oxalate(2-) | cytosol | - | IS111_RS16230 or IS111_RS14860 | -
GLYCLTDx: Glycolate dehydrogenase (NAD) | glyoxylate + H+ + NADH → glycolate + NAD+ | cytosol | 1.1.1.26 | (IS111_RS09350 or IS111_RS10705) and (IS111_RS10705 or IS111_RS09350) | -
GLYCLTDy: Glycolate Dehydrogenase (NADP) | glyoxylate + H+ + NADPH → glycolate + NADP+ | cytosol | 1.1.1.79 | (IS111_RS09350 or IS111_RS10705) and (IS111_RS10705 or IS111_RS09350) | -
PGLYCP: Phosphoglycolate Phosphatase | 2-phosphonatoglycolate(3-) + H2O → glycolate + phosphate | cytosol | 3.1.3.18 | IS111_RS14415 | -

Genes: IS111_RS09330, IS111_RS17555, IS111_RS16440, 904782.3.1782_5.peg, IS111_RS16230, IS111_RS14860, IS111_RS09350, IS111_RS10705, IS111_RS14415